Arginine and proline metabolism in Bacteroides vulgatus ERR2221276
Subsystem of AGORA2 Bacteroides vulgatus ERR2221276, a genome-scale metabolic model of Bacteroides vulgatus ERR2221276, version 2.01. It holds 20 reactions and 19 genes.

reaction | equation | compartment | EC | gene rule | PMID
5DOAN: 5-deoxyadenosine nuclosidase | 5-Deoxyadenosine + H2O -> 5-deoxyribose + Adenine | cytosol | - | - | -
ACGK: acetylglutamate kinase | N-acetyl-L-glutamate(2-) + ATP -> N-acetyl-L-gamma-glutamyl phosphate(3-) + ADP | cytosol | 2.7.2.8 | ERR2221276.contigs.RAST.CDS.2218 | -
ACOTA: acetylornithine transaminase | N(2)-acetyl-L-ornithine + 2-Oxoglutarate <-> 2-acetamido-5-oxopentanoate + L-glutamate | cytosol | 2.6.1.11 | ERR2221276.contigs.RAST.CDS.482 | -
GLU5K: glutamate 5-kinase | ATP + L-glutamate -> ADP + L-Glutamate 5-phosphate | cytosol | 2.7.2.11 | ERR2221276.contigs.RAST.CDS.3512 | -
G5SDr: Glutamate-5-semialdehyde dehydrogenase, reversible | L-Glutamate 5-phosphate + H+ + NADPH <-> L-Glutamate 5-semialdehyde + NADP+ + phosphate | cytosol | 1.2.1.41 | ERR2221276.contigs.RAST.CDS.3513 | -
ADMDC: Adenosylmethionine Decarboxylase | S-Adenosyl-L-methionine + H+ -> S-Adenosylmethioninamine + CO2 | cytosol | 4.1.1.50 | ERR2221276.contigs.RAST.CDS.3489 | -
AMID: amidase | 4-Guanidinobutanamide + H2O -> 4-Guanidinobutanoate + Ammonium | cytosol | 3.5.1.4 | ERR2221276.contigs.RAST.CDS.4540 or ERR2221276.contigs.RAST.CDS.4304 | -
AMID2: amidase | H2O + 2-Phenylacetamide -> Ammonium + phenylacetate | cytosol | 3.5.1.4 | ERR2221276.contigs.RAST.CDS.4540 or ERR2221276.contigs.RAST.CDS.4304 | -
AMID4: amidase | Acetamide + H2O -> Acetate + Ammonium | cytosol | 3.5.1.4 | ERR2221276.contigs.RAST.CDS.4304 or ERR2221276.contigs.RAST.CDS.4540 | -
AMID5: amidase | Acrylamide + H2O -> acrylate + Ammonium | cytosol | 3.5.1.4 | ERR2221276.contigs.RAST.CDS.4540 or ERR2221276.contigs.RAST.CDS.4304 | -
ARGDC: arginine decarboxylase | L-arginine + H+ -> agmatinium(2+) + CO2 | cytosol | 4.1.1.19 | ERR2221276.contigs.RAST.CDS.2217 | -
AGMD: Agmantine deiminase | agmatinium(2+) + H2O -> N-Carbamoylputrescine + Ammonium | cytosol | 3.5.3.12 | ERR2221276.contigs.RAST.CDS.4539 | -
EHGLAT: L-Erythro-4-Hydroxyglutamate:2-Oxoglutarate Aminotransferase | 2-Oxoglutarate + erythro-4-hydroxy-L-glutamate(1-) -> 4-hydroxy-2-oxoglutarate(2-) + L-glutamate | cytosol | 2.6.1.1 | ERR2221276.contigs.RAST.CDS.2640 or ERR2221276.contigs.RAST.CDS.4307 or ERR2221276.contigs.RAST.CDS.2114 or ERR2221276.contigs.RAST.CDS.612 or ERR2221276.contigs.RAST.CDS.164 | -
DDPGA: 2-dehydro-3-deoxy-phosphogluconate aldolase | 4-hydroxy-2-oxoglutarate(2-) <-> glyoxylate + Pyruvate | cytosol | 4.1.2.14 | ERR2221276.contigs.RAST.CDS.4634 and ERR2221276.contigs.RAST.CDS.4634 | -
MTAN: methylthioadenosine nucleosidase | 5-Methylthioadenosine + H2O -> 5-Methylthio-D-ribose + Adenine | cytosol | 3.2.2.16 | ERR2221276.contigs.RAST.CDS.2648 and ERR2221276.contigs.RAST.CDS.2648 | -
ORNTA: ornithine transaminase | 2-Oxoglutarate + Ornithine -> L-Glutamate 5-semialdehyde + L-glutamate | cytosol | 2.6.1.13 | ERR2221276.contigs.RAST.CDS.4246 | -
P5CRyr: L-ProlineNADP+ 5-oxidoreductase | NADP+ + L-proline <-> 1-Pyrroline-5-carboxylate + 2 H+ + NADPH | cytosol | 1.5.1.2 | ERR2221276.contigs.RAST.CDS.481 | -
PRO1x: L-ProlineNAD+ 5-Oxidoreductase | NAD+ + L-proline -> 1-Pyrroline-5-carboxylate + 2 H+ + NADH | cytosol | 1.5.1.2, 1.5.99.8 | ERR2221276.contigs.RAST.CDS.481 | -
PROD2: Proline Dehydrogenase | FAD + L-proline -> 1-Pyrroline-5-carboxylate + FADH2 + H+ | cytosol | 1.5.-.-, 1.5.99.8 | ERR2221276.contigs.RAST.CDS.3143 | -
PROD3: Proline dehydrogenase (trans-4-Hydroxy-L-proline) | trans-4-hydroxy-L-proline + FAD <-> L-1-Pyrroline-3-hydroxy-5-carboxylate + FADH2 + H+ | cytosol | 1.5.99.8 | ERR2221276.contigs.RAST.CDS.3143 | -